Porphyrin and chlorophyll metabolism in Halopiger xanaduensis (strain DSM 18323 / JCM 14033 / SH-6)
Subsystem of Path2Models BMID000000141626, a genome-scale metabolic model of Halopiger xanaduensis (strain DSM 18323 / JCM 14033 / SH-6). It holds 46 reactions and 61 genes.
The model assigns no subsystems; reactions are grouped by the KEGG pathway of their KEGG reaction, so a group may be only a fragment of its pathway. Arrows are two-way because the pipeline did not curate directions.

- H2O + heme b + Farnesyl diphosphate ⇌ diphosphate(3-) + ferroheme o in the intracellular. protoheme IX farnesyltransferase (EC 2.5.1.-), encoded by HALXA_RS09570 or MetaCyc_GIXL_1989_MONOMER.
- ferroheme o ⇌ heme a in the intracellular. R07412, encoded by HALXA_RS10060.
- ATP + L-glutamate + tRNA(Glu) ⇌ diphosphate(3-) + AMP + L-glutamyl-tRNA(Glu) in the intracellular. L-glutamate:tRNA(Glu) ligase (AMP-forming) (EC 6.1.1.17, 6.1.1.24), encoded by HALXA_RS00205 or MetaCyc_GIXL_42_MONOMER.
- H(+) + NADPH + L-glutamyl-tRNA(Glu) ⇌ (S)-4-amino-5-oxopentanoic acid zwitterion + NADP(+) + tRNA(Glu) in the intracellular. L-glutamate-semialdehyde: NADP+ oxidoreductase(L-glutamyl-tRNA(Glu)-forming) (EC 1.2.1.70), encoded by hemA or MetaCyc_GIXL_1476_MONOMER.
- 5-aminolevulinate ⇌ (S)-4-amino-5-oxopentanoic acid zwitterion in the intracellular. (S)-4-Amino-5-oxopentanoate 4,5-aminomutase (EC 5.4.3.8), encoded by HALXA_RS04070 or MetaCyc_GIXL_849_MONOMER.
- H(+) + GTP + adenosylcobinamide phosphate(1-) ⇌ diphosphate(3-) + adenosylcobinamide-GDP in the intracellular. R05222 (EC 2.7.7.62), encoded by MetaCyc_GIXL_1585_MONOMER.
- H(+) + GMP(3-) + adenosylcobalamin ⇌ adenosylcobinamide-GDP + alpha-ribazole in the intracellular. R05223 (EC 2.7.8.26), encoded by cobS or MetaCyc_GIXL_1586_MONOMER.
- alpha-ribazole + phosphate ⇌ alpha-ribazole 5'-phosphate(2-) + H2O in the intracellular. R04594 (EC 3.1.3.73), no gene assigned.
- H(+) + alpha-ribazole 5'-phosphate(2-) + nicotinate ⇌ 5,6-dimethylbenzimidazole + nicotinate beta-D-ribonucleotide in the intracellular. Nicotinate-nucleotide:dimethylbenzimidazole phospho-D-ribosyltransferase (EC 2.4.2.21), no gene assigned.
- 2 H(+) + heme b ⇌ Fe(2+) + Protoporphyrin in the intracellular. protoheme ferro-lyase (protoporphyrin-forming) (EC 4.99.1.1), encoded by hemH or MetaCyc_GIXL_3698_MONOMER.
- H(+) + 2 H(+) + siroheme ⇌ Fe(2+) + sirohydrochlorin in the intracellular. S-Adenosyl-L-methionine:uroporphyrin-III C-methyltransferase (EC 4.99.1.4), encoded by HALXA_RS07115 or MetaCyc_GIXL_1475_MONOMER.
- H(+) + NADH(2-) + sirohydrochlorin ⇌ NAD(+) + dihydrosirohydrochlorin in the intracellular. S-Adenosyl-L-methionine:uroporphyrin-III C-methyltransferase (EC 1.3.1.76, 2.1.1.107), encoded by HALXA_RS07115.
- H(+) + 2 S-adenosyl-L-homocysteine + dihydrosirohydrochlorin ⇌ 2 S-adenosyl-L-methionine + uroporphyrinogen III(8-) in the intracellular. S-adenosyl-L-methionine:uroporphyrin-III C-methyltransferase (EC 2.1.1.107), encoded by cobA.
- H(+) + S-adenosyl-L-homocysteine + cobalt-factor III ⇌ S-adenosyl-L-methionine + cobalt-sirohydrochlorin in the intracellular. S-adenosyl-L-methionine:cobalt-factor-II C20-methyltransferase (EC 2.1.1.151), encoded by HALXA_RS10315.
- S-adenosyl-L-homocysteine + cobalt-precorrin 4 ⇌ S-adenosyl-L-methionine + cobalt-precorrin 3 in the intracellular. R05809 (EC 2.1.1.131), encoded by cobJ or HALXA_RS11040.
- H(+) + S-adenosyl-L-homocysteine + cobalt-precorrin 5 ⇌ S-adenosyl-L-methionine + cobalt-precorrin 4 in the intracellular. cobalt-precorrin-4 methyltransferase (EC 2.1.1.133), encoded by HALXA_RS10320.
- CO(2) + S-adenosyl-L-homocysteine + cobalt-precorrin-7 ⇌ S-adenosyl-L-methionine + cobalt-dihydro-precorrin 6 in the intracellular. R07774 (EC 2.1.1.-), encoded by HALXA_RS10285.
- H(+) + S-adenosyl-L-homocysteine + cobalt-precorrin-8X ⇌ S-adenosyl-L-methionine + cobalt-precorrin-7 in the intracellular. S-adenosyl-L-methionine:precorrin-7 C15-methyltransferase (C-12-decarboxylating) (EC 2.1.1.196), encoded by cbiT.
- H(+) + precorrin-3A(7-) + S-adenosyl-L-homocysteine ⇌ S-adenosyl-L-methionine + dihydrosirohydrochlorin in the intracellular. S-adenosyl-L-methionine:precorrin-4 C20-methyltransferase (EC 2.1.1.130), encoded by HALXA_RS10315.
- 2 H(+) + precorrin-4(8-) + S-adenosyl-L-homocysteine ⇌ precorrin-3B(7-) + S-adenosyl-L-methionine in the intracellular. S-adenosyl-L-methionine:precorrin-3B C17-methyltransferase (EC 2.1.1.131), encoded by cobJ or HALXA_RS11040.
- H(+) + precorrin-5(8-) + S-adenosyl-L-homocysteine ⇌ precorrin-4(8-) + S-adenosyl-L-methionine in the intracellular. S-adenosyl-L-methionine:precorrin-4 C11 methyltransferase (EC 2.1.1.133), encoded by HALXA_RS10320 or MetaCyc_GIXL_2144_MONOMER.
- 2 H(+) + CO(2) + precorrin-8X(7-) + 2 S-adenosyl-L-homocysteine ⇌ 2 S-adenosyl-L-methionine + precorrin-6B in the intracellular. S-Adenosyl-L-methionine:1-precorrin-6Y C5,15-methyltransferase (C-12-decarboxylating) (EC 2.1.1.132), encoded by MetaCyc_GIXL_2137_MONOMER or MetaCyc_GIXL_2142_MONOMER.
- H(+) + cobalt-sirohydrochlorin ⇌ Co(2+) + sirohydrochlorin in the intracellular. sirohydrochlorin cobalt-lyase (EC 4.99.1.3), encoded by HALXA_RS14815.
- H2O + ATP + Co(2+) + hydrogenobyrinate a,c-diamide ⇌ 3 H(+) + ADP + phosphate + cob(II)yrinic acid a,c diamide(4-) in the intracellular. hydrogenobyrinic-acid-a,c-diamide:cobalt cobalt-ligase (ADP-forming) (EC 6.6.1.2), encoded by cobN or MetaCyc_GIXL_2135_MONOMER.
- 2 H(+) + 2 ADP + 2 L-glutamate + 2 phosphate + cob(II)yrinic acid a,c diamide(4-) ⇌ cob(II)yrinate(6-) + 2 H2O + 2 ATP + 2 L-glutamine zwitterion in the intracellular. cobyrinate:L-glutamine amido-ligase (ADP-forming) (EC 6.3.5.11), encoded by HALXA_RS10305.
- cob(II)yrinate(6-) ⇌ cobalt-precorrin-8X in the intracellular. R05814 (EC 5.4.1.2), encoded by HALXA_RS10280.
- 2 H2O + 2 ATP + 2 L-glutamine zwitterion + hydrogenobyrinate ⇌ 2 H(+) + 2 ADP + 2 L-glutamate + 2 phosphate + hydrogenobyrinate a,c-diamide in the intracellular. R05224 (EC 6.3.5.9), encoded by HALXA_RS10305 or MetaCyc_GIXL_3857_MONOMER or MetaCyc_GIXL_183_MONOMER or MetaCyc_GIXL_2141_MONOMER or MetaCyc_GIXL_2149_MONOMER or MetaCyc_GIXL_2879_MONOMER.
- 4 H(+) + 4 ADP + adenosylcobyrate + 4 L-glutamate + 4 phosphate ⇌ adenosylcob(III)yrinate a,c-diamide + 4 H2O + 4 ATP + 4 L-glutamine zwitterion in the intracellular. R05225 (EC 6.3.5.10), encoded by HALXA_RS12235 or MetaCyc_GIXL_2543_MONOMER.
- H(+) + ATP + Cob(I)yrinate a,c diamide ⇌ adenosylcob(III)yrinate a,c-diamide + triphosphate(4-) in the intracellular. ATP:cob(I)yrinic acid-a,c-diamide Cobeta-adenosyltransferase (EC 2.5.1.17), encoded by HALXA_RS12210.
- H(+) + cob(I)inamide + ATP ⇌ triphosphate(4-) + adenosylcobinamide in the intracellular. ATP:cobinamide Cobeta-adenosyltransferase (EC 2.5.1.17), encoded by HALXA_RS12210 or MetaCyc_GIXL_2538_MONOMER or MetaCyc_GIXL_98_MONOMER.
- H2O + adenosylcobinamide ⇌ (2R)-2-hydroxypropylammonium + adenosylcobyrate in the intracellular. adenosylcobinamide amidohydrolase (EC 3.5.1.90), encoded by HALXA_RS07635 or cbiB.
- H(+) + adenosylcobinamide + ADP + phosphate ⇌ (2R)-2-hydroxypropylammonium + ATP + adenosylcobyrate in the intracellular. adenosylcobyric acid:(R)-1-aminopropan-2-ol ligase (ADP-forming) (EC 6.3.1.10), encoded by cbiB or HALXA_RS07635.
- H(+) + ADP + adenosylcobinamide phosphate(1-) + phosphate ⇌ (R)-1-ammoniopropan-2-yl phosphate(1-) + ATP + adenosylcobyrate in the intracellular. adenosylcobyric acid:(R)-1-aminopropan-2-yl phosphate ligase (EC 6.3.1.10), encoded by cbiB or MetaCyc_GIXL_1587_MONOMER.
- H(+) + O-phosphonato-L-threonine(2-) ⇌ CO(2) + (R)-1-ammoniopropan-2-yl phosphate(1-) in the intracellular. L-threonine-O-3-phosphate carboxy-lyase (EC 4.1.1.81), encoded by cobD or MetaCyc_GIXL_1583_MONOMER.
- 4 H(+) + uroporphyrinogen III(8-) ⇌ 4 CO(2) + coproporphyrinogen III(4-) in the intracellular. Uroporphyrinogen-III carboxy-lyase (EC 4.1.1.37), encoded by hemE or MetaCyc_GIXL_3699_MONOMER.
- 4 H(+) + uroporphyrinogen I ⇌ 4 CO(2) + coproporphyrinogen I in the intracellular. Uroporphyrinogen I carboxy-lyase (EC 4.1.1.37), encoded by hemE or MetaCyc_GIXL_3699_MONOMER.
- H(+) + ATP + cob(I)alamin ⇌ triphosphate(4-) + adenosylcobalamin in the intracellular. ATP:cob(I)alamin Co-beta-adenosyltransferase (EC 2.5.1.17), encoded by MetaCyc_GIXL_2538_MONOMER or MetaCyc_GIXL_98_MONOMER.
- H2O + uroporphyrinogen III(8-) ⇌ preuroporphyrinogen(8-) in the intracellular. Hydroxymethylbilane hydro-lyase(cyclizing) (EC 4.2.1.75), encoded by HALXA_RS04040.
- H2O + 4 porphobilinogen(1-) ⇌ 4 NH4(+) + preuroporphyrinogen(8-) in the intracellular. porphobilinogen:(4-[2-carboxyethyl]-3-[carboxymethyl]pyrrol-2-yl)methyltransferase (hydrolysing) (EC 2.5.1.61, 4.2.1.24, 4.3.1.8), encoded by hemC.
- H2O + ATP + Mg(2+) + Protoporphyrin ⇌ 3 H(+) + ADP + phosphate + Mg-protoporphyrin in the intracellular. Magnesium-protoporphyrin IX chelatase (EC 6.6.1.1), encoded by HALXA_RS10270 or MetaCyc_GIXL_2134_MONOMER.
- 3 hydrogen peroxide + Protoporphyrin ⇌ protoporphyrinogen(2-) + 3 dioxygen in the intracellular. protoporphyrinogen-IX:oxygen oxidoreductase (EC 1.3.3.4), encoded by hemG or HALXA_RS20160 or HALXA_RS18665 or MetaCyc_GIXL_3697_MONOMER.
- 2 H2O + 2 biliverdin(2-) ⇌ dioxygen + 2 bilirubin(2-) in the intracellular. Bilirubin:oxygen oxidoreductase (EC 1.3.3.5), encoded by MetaCyc_GIXL_4229_MONOMER.
- Protoporphyrin + 3 Menaquinol ⇌ protoporphyrinogen(2-) + 3 Menaquinone in the intracellular. protoporphyrinogen IX:menaquinone oxidoreductase (EC 1.3.5.3), encoded by HALXA_RS20160 or HALXA_RS18665 or hemG.
- H(+) + 2 H2O + porphobilinogen(1-) ⇌ 2 5-aminolevulinate in the intracellular. 5-aminolevulinate hydro-lyase (adding 5-aminolevulinate and cyclizing; porphobilinogen-forming) (EC 4.2.1.24), encoded by hemB or MetaCyc_GIXL_851_MONOMER.
- H(+) + precorrin-8X(7-) ⇌ hydrogenobyrinate in the intracellular. Precorrin 8X 11,12-methylmutase (EC 5.4.1.2), encoded by HALXA_RS10280 or MetaCyc_GIXL_2136_MONOMER.
- H(+) + acetaldehyde + Cobalt-precorrin 5B ⇌ 2 H(+) + H2O + cobalt-precorrin 5 in the intracellular. cobalt-precorrin 5A acylhydrolase (EC 3.7.1.12), encoded by cbiG.

Genes: HALXA_RS09570, MetaCyc_GIXL_1989_MONOMER, hemH, MetaCyc_GIXL_3698_MONOMER, HALXA_RS10270, MetaCyc_GIXL_2134_MONOMER, hemG, HALXA_RS20160, HALXA_RS18665, MetaCyc_GIXL_3697_MONOMER, hemE, MetaCyc_GIXL_3699_MONOMER, HALXA_RS04040, cobA, hemC, hemB, MetaCyc_GIXL_851_MONOMER, HALXA_RS04070, MetaCyc_GIXL_849_MONOMER, hemA, MetaCyc_GIXL_1476_MONOMER, HALXA_RS00205, MetaCyc_GIXL_42_MONOMER, HALXA_RS07115, MetaCyc_GIXL_1475_MONOMER, HALXA_RS14815, HALXA_RS10315, cobJ, HALXA_RS11040, HALXA_RS10320, HALXA_RS10285, cbiT, MetaCyc_GIXL_2144_MONOMER, HALXA_RS10280, MetaCyc_GIXL_2136_MONOMER, HALXA_RS10305, MetaCyc_GIXL_3857_MONOMER, MetaCyc_GIXL_183_MONOMER, MetaCyc_GIXL_2141_MONOMER, MetaCyc_GIXL_2149_MONOMER, MetaCyc_GIXL_2879_MONOMER, cobN, MetaCyc_GIXL_2135_MONOMER, HALXA_RS12210, HALXA_RS12235, MetaCyc_GIXL_2543_MONOMER, HALXA_RS07635, cbiB, MetaCyc_GIXL_2538_MONOMER, MetaCyc_GIXL_98_MONOMER, cobD, MetaCyc_GIXL_1583_MONOMER, cobS, MetaCyc_GIXL_1586_MONOMER, HALXA_RS10060, MetaCyc_GIXL_1587_MONOMER, cbiG, MetaCyc_GIXL_4229_MONOMER, MetaCyc_GIXL_2137_MONOMER, MetaCyc_GIXL_2142_MONOMER, MetaCyc_GIXL_1585_MONOMER